Leptolyngbya_sp.O-77 (paromita98/RECONSTRUCTION-OF-GENOME-SCALE-METABOLIC-MODEL): chitin degradation to ethanol
Organism: an organism or community that the file does not name
5 reactions and 2 genes.

- NAD + L-Malate → CO2 + Pyruvate + NADH in the cytosol. (S)-malate:NAD+ oxidoreductase (decarboxylating) (EC 1.1.1.38), encoded by NZ_AP017367_1_4902224_4903456.
- H+ + Oxaloacetate → CO2 + Pyruvate in the cytosol. oxaloacetate carboxy-lyase (pyruvate-forming) (EC 1.1.1.38), encoded by NZ_AP017367_1_4902224_4903456.
- ATP + CoA + Acetate → PPi + H+ + AMP + Acetyl-CoA in the cytosol. Acetate:CoA ligase (AMP-forming) (EC 6.2.1.1), encoded by NZ_AP017367_1_2776776_2778719.
- ATP + Acetate → PPi + Acetyl adenylate in the cytosol. ATP:acetate adenylyltransferase (EC 6.2.1.1), encoded by NZ_AP017367_1_2776776_2778719.
- CoA + Acetyl adenylate → H+ + AMP + Acetyl-CoA in the cytosol. acetyl adenylate:CoA acetyltransferase (EC 6.2.1.1), encoded by NZ_AP017367_1_2776776_2778719.

Genes: NZ_AP017367_1_4902224_4903456, NZ_AP017367_1_2776776_2778719